EMBL GEMs Bacillus megaterium MSP20 1: Folate Metabolism
Organism: Bacillus megaterium MSP20 1
9 reactions and 10 genes.
The model file names no subsystems; reactions are grouped by the subsystem or pathway that their identifiers have in BiGG, VMH, KEGG or MetaCyc, so a group may be only a fragment of its pathway.

1. Alkaline phosphatase  Dihydroneopterin (AKP1), EC 3.1.3.1
   2-Amino-4-hydroxy-6-(erythro-1,2,3-trihydroxypropyl)dihydropteridine triphosphate + 3 H2O → Dihydroneopterin + 2 H+ + 3 Phosphate  (cytosol)
   Genes: WP_080668728.1

2. Glycolaldehyde dehydrogenase (GCALDD), EC 1.2.1.21
   Glycolaldehyde + H2O + NAD+ → Glycolate + 2 H+ + NADH  (cytosol)
   Genes: WP_026679729.1 or WP_034678430.1 or WP_051388232.1

3. 2-amino-4-hydroxy-6-hydroxymethyldihydropteridine diphosphokinase (HPPK)
   ATP + 2 Amino 4 hydroxy 6 hydroxymethyl 7 8 dihydropteridine → AMP + H+ + 2 Amino 4 hydroxy 6 hydroxymethyl 7 8 dihydropteridine diphosphate  (cytosol)
   Genes: WP_026680203.1

4. Dihydropteroate synthase (FOLD3), EC 2.5.1.15
   4-Aminobenzoate + 2 Amino 4 hydroxy 6 hydroxymethyl 7 8 dihydropteridine diphosphate → Dihydropteroate + Diphosphate  (cytosol)
   Genes: WP_034678603.1

5. Methylenetetrahydrofolate dehydrogenase (NADP) (MTHFD), EC 1.5.1.5
   5,10-Methylenetetrahydrofolate + NADP+ ⇌ 5,10-Methenyltetrahydrofolate + NADPH  (cytosol)
   Genes: WP_026681112.1

6. Methenyltetrahydrofolate cyclohydrolase (MTHFC), EC 3.5.4.9
   H2O + 5,10-Methenyltetrahydrofolate ⇌ 10-Formyltetrahydrofolate + H+  (cytosol)
   Genes: WP_026681112.1 or WP_026681950.1

7. Formyltetrahydrofolate deformylase (FTHFD), EC 3.5.1.10
   10-Formyltetrahydrofolate + H2O → Formate + H+ + 5,6,7,8-Tetrahydrofolate  (cytosol)
   Genes: WP_080668765.1

8. Formate-tetrahydrofolate ligase (FTHFLi), EC 6.3.4.3
   ATP + Formate + 5,6,7,8-Tetrahydrofolate → 10-Formyltetrahydrofolate + ADP + Phosphate  (cytosol)
   Genes: WP_026681950.1

9. 5 10 methylenetetrahydrofolatereductase  NADPH (MTHFR3), EC 1.5.1.20
   2 H+ + 5,10-Methylenetetrahydrofolate + NADPH → 5-Methyltetrahydrofolate + NADP+  (cytosol)
   Genes: WP_026680399.1